# Cardiolipin Biosynthesis CL(i-14:0/i-12:0/i-17:0/i-12:0) (SMP0061850, PW062802)

Organism: Homo sapiens
Category: Disease

## Steps
1. NADH + Dihydroxyacetone phosphate + Hydrogen Ion => NAD + Glycerol 3-phosphate; catalyst: Glycerol-3-phosphate dehydrogenase [NAD(+)], cytoplasmic (GPD1)
2. Isotetradecanoyl-CoA + Glycerol 3-phosphate => Coenzyme A + LPA(i-14:0/0:0); catalyst: Glycerol-3-phosphate acyltransferase 1, mitochondrial (GPAM)
3. LPA(i-14:0/0:0) + Isododecanoyl-CoA => Coenzyme A + PA(i-14:0/i-12:0); catalyst: 1-acyl-sn-glycerol-3-phosphate acyltransferase epsilon (AGPAT5)
4. PA(i-14:0/i-12:0) + Cytidine triphosphate => CDP-DG(i-14:0/i-12:0) + Pyrophosphate; catalyst: Phosphatidate cytidylyltransferase 2 (CDS2); EC 2.7.7.41
5. CDP-DG(i-14:0/i-12:0) + Glycerol 3-phosphate => Cytidine monophosphate + PGP(i-14:0/i-12:0); catalyst: CDP-diacylglycerol--glycerol-3-phosphate 3-phosphatidyltransferase, mitochondrial (PGS1); EC 2.7.8.5
6. Water + PGP(i-14:0/i-12:0) => PG(i-14:0/i-12:0) + Phosphate; catalyst: Phosphatidylglycerophosphatase and protein-tyrosine phosphatase 1 (PTPMT1)
7. PG(i-14:0/i-12:0) + CDP-DG(i-17:0/i-12:0) => Cytidine monophosphate + CL(i-14:0/i-12:0/i-17:0/i-12:0); catalyst: Cardiolipin synthase (CRLS1)

## Linked pathways
Glycolysis via Dihydroxyacetone phosphate

## Proteins
Phosphatidate cytidylyltransferase 2 (CDS2, O95674); Cardiolipin synthase (CRLS1, Q9UJA2); CDP-diacylglycerol--glycerol-3-phosphate 3-phosphatidyltransferase, mitochondrial (PGS1, Q32NB8); Glycerol-3-phosphate acyltransferase 1, mitochondrial (GPAM, Q9HCL2); Glycerol-3-phosphate dehydrogenase [NAD(+)], cytoplasmic (GPD1, P21695); Phosphatidylglycerophosphatase and protein-tyrosine phosphatase 1 (PTPMT1, Q8WUK0); 1-acyl-sn-glycerol-3-phosphate acyltransferase epsilon (AGPAT5, Q9NUQ2)

## Metabolites
CDP-DG(i-14:0/i-12:0); CDP-DG(i-17:0/i-12:0); CL(i-14:0/i-12:0/i-17:0/i-12:0); Coenzyme A; Cytidine monophosphate; Cytidine triphosphate; Dihydroxyacetone phosphate; Glycerol 3-phosphate; Hydrogen Ion; Isododecanoyl-CoA; Isotetradecanoyl-CoA; LPA(i-14:0/0:0); NAD; NADH; PA(i-14:0/i-12:0); PG(i-14:0/i-12:0); PGP(i-14:0/i-12:0); Phosphate; Pyrophosphate; Water

## Description
Cardiolipin (CL) is an important component of the inner mitochondrial membrane where it constitutes about 20% of the total lipid composition. It is essential for the optimal function of numerous enzymes that are involved in mitochondrial energy metabolism. (Wikipedia) Cardiolipin biosynthesis occurs mainly in the mitochondria, but there also exists an alternative synthesis route for CDP-diacylglycerol that takes place in the endoplasmic reticulum. This second route may supplement this pathway. All membrane-localized enzymes are coloured dark green in the image. First, dihydroxyacetone phosphate (or glycerone phosphate) from glycolysis is used by the cytosolic enzyme glycerol-3-phosphate dehydrogenase [NAD(+)] to synthesize sn-glycerol 3-phosphate. Second, the mitochondrial outer membrane enzyme glycerol-3-phosphate acyltransferase esterifies an acyl-group to the sn-1 position of sn-glycerol 3-phosphate to form 1-acyl-sn-glycerol 3-phosphate (lysophosphatidic acid or LPA). Third, the enzyme 1-acyl-sn-glycerol-3-phosphate acyltransferase converts LPA into phosphatidic acid (PA or 1,2-diacyl-sn-glycerol 3-phosphate) by esterifying an acyl-group to the sn-2 position of the glycerol backbone. PA is then transferred to the inner mitochondrial membrane to continue cardiolipin synthesis. Fourth, magnesium-dependent phosphatidate cytidylyltransferase catalyzes the conversion of PA into CDP-diacylglycerol. Fifth, CDP-diacylglycerol--glycerol-3-phosphate 3-phosphatidyltransferase synthesizes phosphatidylglycerophosphate (PGP). Sixth, phosphatidylglycerophosphatase and protein-tyrosine phosphatase dephosphorylates PGP to form phosphatidylglycerol (PG). Last, cardiolipin synthase catalyzes the synthesis of cardiolipin by transferring a phosphatidyl group from a second CDP-diacylglycerol to PG. It requires a divalent metal cation cofactor. Newly synthesized cardiolipins undergo remodeling, a process carried out by the enzyme tafazzin. A mutated tafazzin gene disrupts this post-synthetic remodeling and causes Barth syndrome (BTHS), an X-linked human disease (PMID: 16973164). BTHS patients seem to lack acyl specificity and consequently, many potential cardiolipin species can exist (PMID: 16226238).

## References
PMID 16678169, PMID 21173190, PMID 22409430, PMID 18238778, PMID 16460752, PMID 24549054, PMID 7772607, PMID 14702039, PMID 17974005